Path2Models BMID000000140729: Galactose metabolism
Organism: Methanococcus maripaludis (strain C6 / ATCC BAA-1332)
6 reactions and 5 genes.
The model assigns no subsystems; reactions are grouped by the KEGG pathway of their KEGG reaction, so a group may be only a fragment of its pathway. Arrows are two-way because the pipeline did not curate directions.

reaction | equation | compartment | EC | gene rule | PMID
MNXR37123_i: UTP:alpha-D-glucose-1-phosphate uridylyltransferase | H(+) + diphosphate(3-) + UDP-D-glucose(2-) <=> H(+) + UTP (3-) + alpha-D-glucose 1-phosphate(2-) | intracellular | 2.7.7.9 | MmarC6_1576 or MetaCyc_GHN2_1622_MONOMER | -
MNXR34277_i: alpha-D-Glucose 1-phosphate 1,6-phosphomutase | alpha-D-glucose 6-phosphate(2-) <=> alpha-D-glucose 1-phosphate(2-) | intracellular | 5.4.2.10, 5.4.2.2, 5.4.2.5, 5.4.2.6, 5.4.2.8 | MetaCyc_GHN2_1628_MONOMER | -
MNXR55998_i: UDP-glucose 4-epimerase | UDP-D-glucose(2-) <=> UDP-alpha-D-galactose | intracellular | 5.1.3.2 | MmarC6_1577 | -
MNXR55999_i: UDP-D-galactopyranose furanomutase | UDP-alpha-D-galactose <=> UDP-alpha-D-galactofuranose | intracellular | 5.4.99.9 | - | -
MNXR14890_i: ATP:alpha-D-glucose 6-phosphotransferase | H(+) + alpha-D-glucose 6-phosphate(2-) + ADP <=> ATP + alpha-D-glucose | intracellular | 2.7.1.1, 2.7.1.2 | MmarC6_1378 | -
MNXR14892_i: alpha-D-Glucose 6-phosphate phosphohydrolase | H2O + alpha-D-glucose 6-phosphate(2-) <=> phosphate + alpha-D-glucose | intracellular | 3.1.3.9 | MmarC6_1378 | -

Genes: MmarC6_1576, MetaCyc_GHN2_1622_MONOMER, MmarC6_1577, MmarC6_1378, MetaCyc_GHN2_1628_MONOMER